# Microbial metabolism in diverse environments - Enterococcus faecalis 7L76
KEGG pathway ene01120
Organism: Enterococcus faecalis 7L76 (Prokaryotes > Bacteria > Bacilli > Enterococcus)
Projected from a reference pathway through KEGG orthologs, so not all of it need apply to this organism.
Class: Pathway map

[Pentose phosphate pathway, oxidative phase, glucose-6P => ribulose-5P (module M00006, complete in this genome)]
1. beta-D-Glucose 6-phosphate <=> D-Glucono-1,5-lactone 6-phosphate. beta-D-Glucose 6-phosphate + NADP+ <=> D-Glucono-1,5-lactone 6-phosphate + NADPH + H+ (R02736, EC 1.1.1.363, 1.1.1.49). Catalysed by glucose-6-phosphate 1-dehydrogenase: ENT_20830. Alternatively: beta-D-Glucose 6-phosphate + NAD+ <=> D-Glucono-1,5-lactone 6-phosphate + NADH + H+ (R10907, EC 1.1.1.363). Catalysed by glucose-6-phosphate 1-dehydrogenase: ENT_20830.
2. D-Glucono-1,5-lactone 6-phosphate <=> 6-Phospho-D-gluconate. D-Glucono-1,5-lactone 6-phosphate + H2O <=> 6-Phospho-D-gluconate (R02035, EC 3.1.1.31). Catalysed by 6-phosphogluconolactonase: ENT_12660.
3. 6-Phospho-D-gluconate <=> D-Ribulose 5-phosphate. 6-Phospho-D-gluconate + NADP+ <=> D-Ribulose 5-phosphate + CO2 + NADPH + H+ (R01528, EC 1.1.1.44). Catalysed by 6-phosphogluconate dehydrogenase: ENT_28850, ENT_30760. Alternatively: 6-Phospho-D-gluconate + NAD+ <=> D-Ribulose 5-phosphate + CO2 + NADH + H+ (R10221, EC 1.1.1.343). Catalysed by 6-phosphogluconate dehydrogenase: ENT_28850, ENT_30760.

[Ascorbate degradation, ascorbate => D-xylulose-5P (module M00550, complete in this genome)]
1. Ascorbate <=> L-Ascorbate 6-phosphate. Protein N(pi)-phospho-L-histidine + Ascorbate <=> Protein histidine + L-Ascorbate 6-phosphate (R07671, EC 2.7.1.194). Catalysed by ascorbate PTS system EIIA or EIIAB component: ENT_05500; ascorbate PTS system EIIB component: ENT_05520, ENT_27120; ascorbate PTS system EIIC component: ENT_05510, ENT_27110.
2. L-Ascorbate 6-phosphate <=> 3-Dehydro-L-gulonate 6-phosphate. L-Ascorbate 6-phosphate + H2O <=> 3-Dehydro-L-gulonate 6-phosphate (R07677, EC 3.1.1.-). Catalysed by L-ascorbate 6-phosphate lactonase: ENT_05490.
3. 3-Dehydro-L-gulonate 6-phosphate <=> L-Xylulose 5-phosphate. 3-Dehydro-L-gulonate 6-phosphate + H+ <=> L-Xylulose 5-phosphate + CO2 (R07125, EC 4.1.1.85). Catalysed by 3-dehydro-L-gulonate-6-phosphate decarboxylase: ENT_05530.
4. L-Xylulose 5-phosphate <=> L-Ribulose 5-phosphate. L-Ribulose 5-phosphate <=> L-Xylulose 5-phosphate (R03244, EC 5.1.3.22). Catalysed by L-ribulose-5-phosphate 3-epimerase: ENT_05540.
5. L-Ribulose 5-phosphate <=> D-Xylulose 5-phosphate (R05850, EC 5.1.3.4). Catalysed by L-ribulose-5-phosphate 4-epimerase: ENT_05550.

[Pentose phosphate pathway (Pentose phosphate cycle) (module M00004, partly present)]
1. beta-D-Glucose 6-phosphate <=> D-Glucono-1,5-lactone 6-phosphate. Reaction R02736 (ENT_20830), as in step 1 of module M00006. Alternatively: Reaction R10907 (ENT_20830), as in step 1 of module M00006.
2. D-Glucono-1,5-lactone 6-phosphate <=> 6-Phospho-D-gluconate. Reaction R02035 (ENT_12660), as in step 2 of module M00006.
3. 6-Phospho-D-gluconate <=> D-Ribulose 5-phosphate. Reaction R01528 (ENT_28850, ENT_30760), as in step 3 of module M00006. Alternatively: Reaction R10221 (ENT_28850, ENT_30760), as in step 3 of module M00006.
4. D-Ribulose 5-phosphate <=> D-Xylulose 5-phosphate (R01529, EC 5.1.3.1). Catalysed by ribulose-phosphate 3-epimerase: ENT_28620.
5. From the product of step 3: D-Ribulose 5-phosphate <=> D-Ribose 5-phosphate. D-Ribose 5-phosphate <=> D-Ribulose 5-phosphate (R01056, EC 5.3.1.6). Catalysed by ribose 5-phosphate isomerase A: ENT_02650.
6. D-Ribose 5-phosphate + D-Xylulose 5-phosphate <=> Sedoheptulose 7-phosphate + D-Glyceraldehyde 3-phosphate. Reaction R01641. No gene is listed for this step.
7. Sedoheptulose 7-phosphate + D-Glyceraldehyde 3-phosphate <=> D-Erythrose 4-phosphate + D-Fructose 6-phosphate (R08575, EC 2.2.1.2). Catalysed by transaldolase: ENT_15770.
8. D-Erythrose 4-phosphate + D-Xylulose 5-phosphate <=> D-Fructose 6-phosphate + D-Glyceraldehyde 3-phosphate. Reaction R01067. No gene is listed for this step.
9. D-Fructose 6-phosphate <=> alpha-D-Glucose 6-phosphate. Reaction R13199. No gene is listed for this step.
10. alpha-D-Glucose 6-phosphate <=> beta-D-Glucose 6-phosphate. Reaction R02739. No gene is listed for this step.

[Reductive pentose phosphate cycle (Calvin cycle) (module M00165, partly present)]
1. CO2 + D-Ribulose 1,5-bisphosphate <=> 3-Phospho-D-glycerate. Reaction R00024. No gene is listed for this step.
2. 3-Phospho-D-glycerate <=> 3-Phospho-D-glyceroyl phosphate. ATP + 3-Phospho-D-glycerate <=> ADP + 3-Phospho-D-glyceroyl phosphate (R01512, EC 2.7.2.3). Catalysed by phosphoglycerate kinase: ENT_13030.
3. 3-Phospho-D-glyceroyl phosphate <=> D-Glyceraldehyde 3-phosphate. D-Glyceraldehyde 3-phosphate + Orthophosphate + NAD+ <=> 3-Phospho-D-glyceroyl phosphate + NADH + H+ (R01061, EC 1.2.1.12). Catalysed by glyceraldehyde 3-phosphate dehydrogenase (phosphorylating): ENT_09190, ENT_13040.
4. D-Glyceraldehyde 3-phosphate <=> Glycerone phosphate (R01015, EC 5.3.1.1). Catalysed by triosephosphate isomerase (TIM): ENT_13020, ENT_15760.
5. D-Glyceraldehyde 3-phosphate + Glycerone phosphate <=> D-Fructose 1,6-bisphosphate. D-Fructose 1,6-bisphosphate <=> Glycerone phosphate + D-Glyceraldehyde 3-phosphate (R01068, EC 4.1.2.13). Catalysed by fructose-bisphosphate aldolase, class II: ENT_05930.
6. D-Fructose 1,6-bisphosphate <=> D-Fructose 6-phosphate. Reaction R00762. No gene is listed for this step.
7. D-Fructose 6-phosphate + D-Glyceraldehyde 3-phosphate <=> D-Erythrose 4-phosphate + D-Xylulose 5-phosphate. Reaction R01067. No gene is listed for this step.
8. D-Erythrose 4-phosphate + Glycerone phosphate <=> Sedoheptulose 1,7-bisphosphate. Sedoheptulose 1,7-bisphosphate <=> Glycerone phosphate + D-Erythrose 4-phosphate (R01829, EC 4.1.2.13). Catalysed by fructose-bisphosphate aldolase, class II: ENT_05930.
9. From the product of step 7: D-Erythrose 4-phosphate + D-Fructose 6-phosphate <=> Sedoheptulose 7-phosphate + D-Glyceraldehyde 3-phosphate. Reaction R08575 (ENT_15770), as in step 7 of module M00004.
10. From the product of step 8: Sedoheptulose 1,7-bisphosphate <=> Sedoheptulose 7-phosphate. Reaction R01845. No gene is listed for this step.
11. Sedoheptulose 7-phosphate + D-Glyceraldehyde 3-phosphate <=> D-Ribose 5-phosphate + D-Xylulose 5-phosphate. Reaction R01641. No gene is listed for this step.
12. D-Ribose 5-phosphate <=> D-Ribulose 5-phosphate. Reaction R01056 (ENT_02650), as in step 5 of module M00004.
13. From the product of step 11: D-Xylulose 5-phosphate <=> D-Ribulose 5-phosphate. Reaction R01529 (ENT_28620), as in step 4 of module M00004.
14. D-Ribulose 5-phosphate <=> D-Ribulose 1,5-bisphosphate. Reaction R01523. No gene is listed for this step.

[Semi-phosphorylative Entner-Doudoroff pathway, gluconate => glycerate-3P (module M00308, partly present)]
1. D-Gluconic acid <=> 2-Dehydro-3-deoxy-D-gluconate. Reaction R01538. No gene is listed for this step.
2. 2-Dehydro-3-deoxy-D-gluconate <=> 2-Dehydro-3-deoxy-6-phospho-D-gluconate. ATP + 2-Dehydro-3-deoxy-D-gluconate <=> ADP + 2-Dehydro-3-deoxy-6-phospho-D-gluconate (R01541, EC 2.7.1.45). Catalysed by 2-dehydro-3-deoxygluconokinase: ENT_22510, ENT_25650.
3. 2-Dehydro-3-deoxy-6-phospho-D-gluconate <=> D-Glyceraldehyde 3-phosphate + Pyruvate (R05605, EC 4.1.2.14). Catalysed by 2-dehydro-3-deoxyphosphogluconate aldolase / (4S)-4-hydroxy-2-oxoglutarate aldolase: ENT_15780.
4. D-Glyceraldehyde 3-phosphate <=> 3-Phospho-D-glyceroyl phosphate. Reaction R01061 (ENT_09190, ENT_13040), as in step 3 of module M00165.
5. 3-Phospho-D-glyceroyl phosphate <=> 3-Phospho-D-glycerate. Reaction R01512 (ENT_13030), as in step 2 of module M00165.

[Further reactions]
- Acetyl-CoA <=> Malonyl-CoA. ATP + Acetyl-CoA + HCO3- <=> ADP + Orthophosphate + Malonyl-CoA (R00742, EC 6.4.1.2). Catalysed by acetyl-CoA carboxylase, biotin carboxylase subunit: ENT_19900; acetyl-CoA carboxylase carboxyl transferase subunit alpha: ENT_19880; acetyl-CoA carboxylase carboxyl transferase subunit beta: ENT_19890; acetyl-CoA carboxylase biotin carboxyl carrier protein: ENT_19920.
- Propenoyl-CoA <=> Propanoyl-CoA. Propanoyl-CoA + NADP+ <=> Propenoyl-CoA + NADPH + H+ (R00919, EC 1.3.1.-). Catalysed by acrylyl-CoA reductase (NADPH): ENT_18250.
- Catechol <=> 2-Hydroxymuconate semialdehyde. Catechol + Oxygen <=> 2-Hydroxymuconate semialdehyde (R00816, EC 1.13.11.2). Catalysed by catechol 2,3-dioxygenase: ENT_17690, ENT_24640.
- 2-Hydroxymuconate <=> gamma-Oxalocrotonate (R03966, EC 5.3.2.6). Catalysed by 4-oxalocrotonate tautomerase: ENT_19700.
- Acetaldehyde <=> Acetyl-CoA. Acetaldehyde + CoA + NAD+ <=> Acetyl-CoA + NADH + H+ (R00228, EC 1.2.1.10). Catalysed by acetaldehyde dehydrogenase / alcohol dehydrogenase: ENT_21890.
- 4-Methylcatechol <=> 2-Hydroxy-5-methyl-cis,cis-muconic semialdehyde. 4-Methylcatechol + Oxygen <=> 2-Hydroxy-5-methyl-cis,cis-muconic semialdehyde (R05295, EC 1.13.11.2). Catalysed by catechol 2,3-dioxygenase: ENT_17690, ENT_24640.
- 2-Hydroxy-5-methyl-cis,cis-muconate <=> 2-Oxo-5-methyl-cis-muconate (R05389, EC 5.3.2.6). Catalysed by 4-oxalocrotonate tautomerase: ENT_19700.
- Acetyl-CoA <=> Pyruvate. 2 Reduced ferredoxin + Acetyl-CoA + CO2 + 2 H+ <=> 2 Oxidized ferredoxin + Pyruvate + CoA (R01196, EC 1.2.7.1). Catalysed by pyruvate-ferredoxin/flavodoxin oxidoreductase: ENT_14450, ENT_17360.
- Acetyl-CoA <=> Pyruvate. Pyruvate + CoA + Oxidized flavodoxin <=> Acetyl-CoA + CO2 + Reduced flavodoxin (R10866, EC 1.2.8.1). Catalysed by pyruvate-ferredoxin/flavodoxin oxidoreductase: ENT_14450, ENT_17360.
- Pyruvate <=> Phosphoenolpyruvate. ATP + Pyruvate + Orthophosphate <=> AMP + Phosphoenolpyruvate + Diphosphate (R00206, EC 2.7.9.1). Catalysed by pyruvate, orthophosphate dikinase: ENT_30480.
- 2-Oxoglutarate <=> L-Glutamate. L-Glutamate + NADP+ + H2O <=> 2-Oxoglutarate + Ammonia + NADPH + H+ (R00248, EC 1.4.1.13). Catalysed by glutamate synthase (NADPH) small chain: ENT_17370.
- Glycine <=> L-Serine. 5,10-Methylenetetrahydrofolate + Glycine + H2O <=> Tetrahydrofolate + L-Serine (R00945, EC 2.1.2.1). Catalysed by glycine hydroxymethyltransferase: ENT_17290.
- D-Glycerate <=> 2-Phospho-D-glycerate. D-Glycerate + ATP <=> 2-Phospho-D-glycerate + ADP (R08572, EC 2.7.1.165). Catalysed by glycerate 2-kinase: ENT_18160.
- 2-Phospho-D-glycerate <=> Phosphoenolpyruvate. 2-Phospho-D-glycerate <=> Phosphoenolpyruvate + H2O (R00658, EC 4.2.1.11). Catalysed by enolase 1/2/3: ENT_13010.
- Coenzyme M 7-mercaptoheptanoylthreonine-phosphate heterodisulfide <=> Coenzyme B + Coenzyme M. Coenzyme B + Coenzyme M + 2 Reduced ferredoxin + 2 CO2 + 2 H+ <=> Coenzyme M 7-mercaptoheptanoylthreonine-phosphate heterodisulfide + 2 Oxidized ferredoxin + 2 Formate (R11944, EC 1.8.98.6). Catalysed by formate dehydrogenase (coenzyme F420) alpha subunit: ENT_08450.
- Formate + Tetrahydrofolate <=> 10-Formyltetrahydrofolate. Tetrahydrofolate + Formate + ATP <=> ADP + Orthophosphate + 10-Formyltetrahydrofolate (R00943, EC 6.3.4.3). Catalysed by formate--tetrahydrofolate ligase: ENT_11330.
- 10-Formyltetrahydrofolate <=> 5,10-Methenyltetrahydrofolate. 5,10-Methenyltetrahydrofolate + H2O <=> 10-Formyltetrahydrofolate + H+ (R01655, EC 3.5.4.9). Catalysed by methylenetetrahydrofolate dehydrogenase (NADP+) / methenyltetrahydrofolate cyclohydrolase: ENT_21110.
- 5,10-Methenyltetrahydrofolate <=> 5,10-Methylenetetrahydrofolate. 5,10-Methylenetetrahydrofolate + NADP+ <=> 5,10-Methenyltetrahydrofolate + NADPH (R01220, EC 1.5.1.5). Catalysed by methylenetetrahydrofolate dehydrogenase (NADP+) / methenyltetrahydrofolate cyclohydrolase: ENT_21110.
- 4-Phospho-L-aspartate <=> L-Aspartate 4-semialdehyde. L-Aspartate 4-semialdehyde + Orthophosphate + NADP+ <=> 4-Phospho-L-aspartate + NADPH + H+ (R02291, EC 1.2.1.11). Catalysed by aspartate-semialdehyde dehydrogenase: ENT_06080.
- D-Fructose 6-phosphate <=> D-Fructose 1,6-bisphosphate. ATP + D-Fructose 6-phosphate <=> ADP + D-Fructose 1,6-bisphosphate (R00756, EC 2.7.1.11). Catalysed by 6-phosphofructokinase 1: ENT_30720.
- Acetaldehyde <=> Acetate. Acetaldehyde + NAD+ + H2O <=> Acetate + NADH + H+ (R00710, EC 1.2.1.3). Catalysed by aldehyde dehydrogenase (NAD+): ENT_03190.
- Pyruvate <=> Phosphoenolpyruvate. ATP + Pyruvate <=> ADP + Phosphoenolpyruvate (R00200, EC 2.7.1.40). Catalysed by pyruvate kinase: ENT_30730.
- Pyruvate <=> Acetyl-CoA. Pyruvate + CoA + NAD+ <=> Acetyl-CoA + CO2 + NADH + H+ (R00209, EC 1.2.1.104). Catalysed by pyruvate dehydrogenase E1 component subunit beta: ENT_07970; dihydrolipoyl dehydrogenase: ENT_07990, ENT_10650; pyruvate dehydrogenase E2 component (dihydrolipoyllysine-residue acetyltransferase): ENT_07980.
- L-Glutamate <=> L-Glutamine. 2 L-Glutamate + NADP+ <=> L-Glutamine + 2-Oxoglutarate + NADPH + H+ (R00114, EC 1.4.1.13). Catalysed by glutamate synthase (NADPH) small chain: ENT_17370.
- 2-Oxoglutarate <=> Succinyl-CoA. 2-Oxoglutarate + CoA + NAD+ <=> Succinyl-CoA + CO2 + NADH + H+ (R08549, EC 1.2.1.105). Catalysed by dihydrolipoyl dehydrogenase: ENT_07990, ENT_10650.
- Glycerone phosphate <=> Methylglyoxal. Glycerone phosphate <=> Methylglyoxal + Orthophosphate (R01016, EC 4.2.3.3). Catalysed by methylglyoxal synthase: ENT_21500.
- D-Ribose 5-phosphate <=> 5-Phospho-alpha-D-ribose 1-diphosphate. ATP + D-Ribose 5-phosphate <=> AMP + 5-Phospho-alpha-D-ribose 1-diphosphate (R01049, EC 2.7.6.1). Catalysed by ribose-phosphate pyrophosphokinase: ENT_29050.
- Glutaconyl-1-CoA <=> Crotonoyl-CoA. Glutaconyl-1-CoA <=> Crotonoyl-CoA + CO2 (R03028, EC 1.3.8.6, 7.2.4.5). Catalysed by glutaconyl-CoA/methylmalonyl-CoA decarboxylase subunit gamma: ENT_00470.
- L-Serine <=> O-Acetyl-L-serine. L-Serine + Acetyl-CoA <=> O-Acetyl-L-serine + CoA (R00586, EC 2.3.1.30). Catalysed by serine O-acetyltransferase: ENT_01030.
- Hydrogen sulfide + O-Acetyl-L-serine <=> Acetate + L-Cysteine. O-Acetyl-L-serine + Hydrogen sulfide <=> L-Cysteine + Acetate (R00897, EC 2.5.1.47). Catalysed by cysteine synthase: ENT_09750, ENT_26390.
- L-Serine <=> 5,10-Methylenetetrahydromethanopterin. L-Serine + 5,6,7,8-Tetrahydromethanopterin <=> 5,10-Methylenetetrahydromethanopterin + Glycine + H2O (R09099, EC 2.1.2.1). Catalysed by glycine hydroxymethyltransferase: ENT_17290.
- 2-Phospho-D-glycerate <=> 3-Phospho-D-glycerate (R01518, EC 5.4.2.11). Catalysed by 2,3-bisphosphoglycerate-dependent phosphoglycerate mutase: ENT_02630.
- Formate <=> CO2. Formate + Coenzyme F420 <=> CO2 + Reduced coenzyme F420 (R10797, EC 1.17.98.3). Catalysed by formate dehydrogenase (coenzyme F420) alpha subunit: ENT_08450.
- 2,3-Dihydroxytoluene <=> 2-Hydroxy-6-keto-2,4-heptadienoate. 2,3-Dihydroxytoluene + Oxygen <=> 2-Hydroxy-6-keto-2,4-heptadienoate (R04089, EC 1.13.11.2). Catalysed by catechol 2,3-dioxygenase: ENT_17690, ENT_24640.
- D-Gluconic acid <=> 6-Phospho-D-gluconate. ATP + D-Gluconic acid <=> ADP + 6-Phospho-D-gluconate (R01737, EC 2.7.1.12). Catalysed by gluconokinase: ENT_29830.
- L-Aspartate 4-semialdehyde <=> (2S,4S)-4-Hydroxy-2,3,4,5-tetrahydrodipicolinate. L-Aspartate 4-semialdehyde + Pyruvate <=> (2S,4S)-4-Hydroxy-2,3,4,5-tetrahydrodipicolinate + H2O (R10147, EC 4.3.3.7). Catalysed by 4-hydroxy-tetrahydrodipicolinate synthase: ENT_06090.
- (S)-Allantoin <=> Allantoate. (S)-Allantoin + H2O <=> Allantoate (R02425, EC 3.5.2.5). Catalysed by allantoinase: ENT_27430.
- Ammonia <=> L-Glutamine. ATP + L-Glutamate + Ammonia <=> ADP + Orthophosphate + L-Glutamine (R00253, EC 6.3.1.2). Catalysed by glutamine synthetase: ENT_14460.
- (S)-Ureidoglycolate <=> Oxalureate. (S)-Ureidoglycolate + NAD+ <=> Oxalureate + NADH + H+ (R02935, EC 1.1.1.350). Catalysed by ureidoglycolate dehydrogenase (NAD+): ENT_25980.
- (S)-Ureidoglycolate <=> Oxalureate. (S)-Ureidoglycolate + NADP+ <=> Oxalureate + NADPH + H+ (R02936, EC 1.1.1.154). Catalysed by ureidoglycolate dehydrogenase (NAD+): ENT_25980.
- Allantoate <=> (S)-Ureidoglycine. Allantoate + H2O <=> (S)-Ureidoglycine + Ammonia + CO2 (R02423, EC 3.5.3.9). Catalysed by allantoate deiminase: ENT_27410.
- (S)-Ureidoglycine <=> (S)-Ureidoglycolate. (S)-Ureidoglycine + H2O <=> (S)-Ureidoglycolate + Ammonia (R05554, EC 3.5.3.26). Catalysed by (S)-ureidoglycine aminohydrolase: ENT_27400.
- Acrylic acid <=> Acrylamide. Acrylic acid + Ammonia <=> Acrylamide + H2O (R05551, EC 3.5.1.4). Catalysed by amidase: ENT_23670, ENT_27280.
- 3'-Phosphoadenylyl sulfate <=> Adenylyl sulfate. 3'-Phosphoadenylyl sulfate + H2O <=> Adenylyl sulfate + Orthophosphate (R00508, EC 3.1.3.7). Catalysed by bifunctional oligoribonuclease and PAP phosphatase NrnA: ENT_08230.
- Carbamoyl phosphate <=> Ammonia + CO2. ATP + Ammonia + HCO3- <=> ADP + Carbamoyl phosphate + H2O (R00150, EC 2.7.2.2). Catalysed by carbamate kinase: ENT_01580, ENT_17540, ENT_23680.
- D-Glucose 1-phosphate <=> UDP-glucose. UTP + D-Glucose 1-phosphate <=> Diphosphate + UDP-glucose (R00289, EC 2.7.7.9). Catalysed by UTP--glucose-1-phosphate uridylyltransferase: ENT_11550.
- (R)-Lactate <=> Pyruvate. (R)-Lactate + NAD+ <=> Pyruvate + NADH + H+ (R00704, EC 1.1.1.28). Catalysed by D-lactate dehydrogenase (quinone): ENT_25050.
- Ethanol <=> Acetaldehyde. Ethanol + NAD+ <=> Acetaldehyde + NADH + H+ (R00754, EC 1.1.1.1). Catalysed by alcohol dehydrogenase: ENT_01630; acetaldehyde dehydrogenase / alcohol dehydrogenase: ENT_21890.
- D-Fructose 1-phosphate <=> Glycerone phosphate. D-Fructose 1-phosphate <=> Glycerone phosphate + D-Glyceraldehyde (R02568, EC 4.1.2.13). Catalysed by fructose-bisphosphate aldolase, class II: ENT_05930.
- alpha-D-Glucose <=> beta-D-Glucose (R01602, EC 5.1.3.3). Catalysed by aldose 1-epimerase: ENT_21340.
- beta-D-Glucose <=> D-Glucono-1,5-lactone. beta-D-Glucose + NAD+ <=> D-Glucono-1,5-lactone + NADH + H+ (R01520, EC 1.1.1.47). Catalysed by glucose 1-dehydrogenase: ENT_15570.
- beta-D-Glucose <=> D-Glucono-1,5-lactone. beta-D-Glucose + NADP+ <=> D-Glucono-1,5-lactone + NADPH + H+ (R01521, EC 1.1.1.47). Catalysed by glucose 1-dehydrogenase: ENT_15570.
- beta-D-Glucose <=> beta-D-Glucose 6-phosphate. ATP + beta-D-Glucose <=> ADP + beta-D-Glucose 6-phosphate (R01600, EC 2.7.1.2). Catalysed by glucokinase: ENT_19540.
- alpha-D-Glucose <=> alpha-D-Glucose 6-phosphate. ATP + alpha-D-Glucose <=> ADP + alpha-D-Glucose 6-phosphate (R01786, EC 2.7.1.2). Catalysed by glucokinase: ENT_19540.
- Butanal <=> Butanoyl-CoA. Butanal + CoA + NAD+ <=> Butanoyl-CoA + NADH + H+ (R01172, EC 1.2.1.10). Catalysed by acetaldehyde dehydrogenase / alcohol dehydrogenase: ENT_21890.
- Benzoyl phosphate <=> Benzoate. Benzoyl phosphate + H2O <=> Benzoate + Orthophosphate (R01421, EC 3.6.1.7). Catalysed by acylphosphatase: ENT_16150.
- L-Homoserine <=> O-Phospho-L-homoserine. ATP + L-Homoserine <=> ADP + O-Phospho-L-homoserine (R01771, EC 2.7.1.39). Catalysed by homoserine kinase: ENT_16310.
- O-Phospho-L-homoserine <=> L-Threonine. O-Phospho-L-homoserine + H2O <=> L-Threonine + Orthophosphate (R01466, EC 4.2.3.1). Catalysed by threonine synthase: ENT_16320.
- L-Homoserine <=> L-Aspartate 4-semialdehyde. L-Homoserine + NAD+ <=> L-Aspartate 4-semialdehyde + NADH + H+ (R01773, EC 1.1.1.3). Catalysed by homoserine dehydrogenase: ENT_16330.
- L-Homoserine <=> L-Aspartate 4-semialdehyde. L-Homoserine + NADP+ <=> L-Aspartate 4-semialdehyde + NADPH + H+ (R01775, EC 1.1.1.3). Catalysed by homoserine dehydrogenase: ENT_16330.
- L-Rhamnose <=> L-Rhamnulose (R02437, EC 5.3.1.14). Catalysed by L-rhamnose isomerase: ENT_25550.
- L-Rhamnulose 1-phosphate <=> (S)-Lactaldehyde + Glycerone phosphate. L-Rhamnulose 1-phosphate <=> Glycerone phosphate + (S)-Lactaldehyde (R02263, EC 4.1.2.19). Catalysed by rhamnulose-1-phosphate aldolase: ENT_25540.
- (S)-Lactate <=> Pyruvate. (S)-Lactate + NAD+ <=> Pyruvate + NADH + H+ (R00703, EC 1.1.1.27). Catalysed by L-lactate dehydrogenase: ENT_03200, ENT_24780.
- N-Succinyl-LL-2,6-diaminoheptanedioate <=> LL-2,6-Diaminoheptanedioate. N-Succinyl-LL-2,6-diaminoheptanedioate + H2O <=> Succinate + LL-2,6-Diaminoheptanedioate (R02734, EC 3.5.1.18). Catalysed by succinyl-diaminopimelate desuccinylase: ENT_29300.
- LL-2,6-Diaminoheptanedioate <=> meso-2,6-Diaminoheptanedioate (R02735, EC 5.1.1.7). Catalysed by diaminopimelate epimerase: ENT_25260.
- meso-2,6-Diaminoheptanedioate <=> L-Lysine. meso-2,6-Diaminoheptanedioate <=> L-Lysine + CO2 (R00451, EC 4.1.1.20). Catalysed by diaminopimelate decarboxylase: ENT_08900.
- D-Fructose <=> D-Fructose 1-phosphate. Protein N(pi)-phospho-L-histidine + D-Fructose <=> Protein histidine + D-Fructose 1-phosphate (R03232, EC 2.7.1.202). Catalysed by fructose PTS system EIIA component: ENT_09070, ENT_24250; fructose PTS system EIIB component: ENT_09060, ENT_15800; fructose PTS system EIIBC or EIIC component: ENT_09080, ENT_15790, ENT_24260.
- D-Allulose 6-phosphate <=> D-Fructose 6-phosphate (R09031, EC 5.1.3.-). Catalysed by D-allulose-6-phosphate 3-epimerase: ENT_09090.
- 2,3,4,5-Tetrahydrodipicolinate <=> (2S,4S)-4-Hydroxy-2,3,4,5-tetrahydrodipicolinate. 2,3,4,5-Tetrahydrodipicolinate + NAD+ + H2O <=> (2S,4S)-4-Hydroxy-2,3,4,5-tetrahydrodipicolinate + NADH + H+ (R04198, EC 1.17.1.8). Catalysed by 4-hydroxy-tetrahydrodipicolinate reductase: ENT_09470.
- 2,3,4,5-Tetrahydrodipicolinate <=> (2S,4S)-4-Hydroxy-2,3,4,5-tetrahydrodipicolinate. 2,3,4,5-Tetrahydrodipicolinate + NADP+ + H2O <=> (2S,4S)-4-Hydroxy-2,3,4,5-tetrahydrodipicolinate + NADPH + H+ (R04199, EC 1.17.1.8). Catalysed by 4-hydroxy-tetrahydrodipicolinate reductase: ENT_09470.
- 3-Sulfocatechol <=> 2-Hydroxymuconate. 3-Sulfocatechol + Oxygen + H2O <=> 2-Hydroxymuconate + Sulfite (R07795, EC 1.13.11.2). Catalysed by catechol 2,3-dioxygenase: ENT_17690, ENT_24640.
- Chloroacetaldehyde <=> Chloroacetic acid. Chloroacetaldehyde + NAD+ + H2O <=> Chloroacetic acid + NADH + H+ (R05286, EC 1.2.1.3). Catalysed by aldehyde dehydrogenase (NAD+): ENT_03190.
- Chloroacetic acid <=> Glycolate. Chloroacetic acid + H2O <=> Glycolate + Hydrochloric acid (R05287, EC 3.8.1.2). Catalysed by 2-haloacid dehalogenase: ENT_22700.
- trans-3-Chloro-2-propene-1-ol <=> trans-3-Chloroallyl aldehyde. trans-3-Chloro-2-propene-1-ol + NAD+ <=> trans-3-Chloroallyl aldehyde + NADH + H+ (R05233, EC 1.1.1.1). Catalysed by alcohol dehydrogenase: ENT_01630; acetaldehyde dehydrogenase / alcohol dehydrogenase: ENT_21890.
- trans-3-Chloroallyl aldehyde <=> trans-3-Chloroacrylic acid. trans-3-Chloroallyl aldehyde + H2O <=> trans-3-Chloroacrylic acid + 2 H+ (R05237, EC 1.2.1.3). Catalysed by aldehyde dehydrogenase (NAD+): ENT_03190.
- cis-3-Chloro-2-propene-1-ol <=> cis-3-Chloroallyl aldehyde. cis-3-Chloro-2-propene-1-ol + NAD+ <=> cis-3-Chloroallyl aldehyde + NADH + H+ (R05234, EC 1.1.1.1). Catalysed by alcohol dehydrogenase: ENT_01630; acetaldehyde dehydrogenase / alcohol dehydrogenase: ENT_21890.
- cis-3-Chloroallyl aldehyde <=> cis-3-Chloroacrylic acid. cis-3-Chloroallyl aldehyde + H2O <=> cis-3-Chloroacrylic acid + 2 H+ (R05238, EC 1.2.1.3). Catalysed by aldehyde dehydrogenase (NAD+): ENT_03190.
- 3-Vinylcatechol <=> 2-Hydroxy-6-oxoocta-2,4,7-trienoate. 3-Vinylcatechol + Oxygen <=> 2-Hydroxy-6-oxoocta-2,4,7-trienoate (R05404, EC 1.13.11.2). Catalysed by catechol 2,3-dioxygenase: ENT_17690, ENT_24640.
- 4-Chlorocatechol <=> 5-Chloro-2-hydroxymuconic semialdehyde. 4-Chlorocatechol + Oxygen <=> 5-Chloro-2-hydroxymuconic semialdehyde (R05406, EC 1.13.11.2). Catalysed by catechol 2,3-dioxygenase: ENT_17690, ENT_24640.
- 1-Hydroxymethylnaphthalene <=> 1-Naphthaldehyde. 1-Hydroxymethylnaphthalene + NAD+ <=> 1-Naphthaldehyde + NADH + H+ (R06917, EC 1.1.1.1). Catalysed by alcohol dehydrogenase: ENT_01630; acetaldehyde dehydrogenase / alcohol dehydrogenase: ENT_21890.
- (2-Naphthyl)methanol <=> 2-Naphthaldehyde. (2-Naphthyl)methanol + NAD+ <=> 2-Naphthaldehyde + NADH + H+ (R06927, EC 1.1.1.1). Catalysed by alcohol dehydrogenase: ENT_01630; acetaldehyde dehydrogenase / alcohol dehydrogenase: ENT_21890.
- 2-Phenylacetamide <=> Phenylacetic acid. 2-Phenylacetamide + H2O <=> Phenylacetic acid + Ammonia (R02540, EC 3.5.1.4). Catalysed by amidase: ENT_23670, ENT_27280.
- Benzamide <=> Benzoate. Benzamide + H2O <=> Benzoate + Ammonia (R05590, EC 3.5.1.4). Catalysed by amidase: ENT_23670, ENT_27280.
- 2-Amino-2-deoxy-D-gluconate <=> D-Glucosaminate-6-phosphate. 2-Amino-2-deoxy-D-gluconate + Protein N(pi)-phospho-L-histidine <=> D-Glucosaminate-6-phosphate + Protein histidine (R10407, EC 2.7.1.203). Catalysed by D-glucosaminate PTS system EIIA component: ENT_27250; D-glucosaminate PTS system EIIB component: ENT_27240; D-glucosaminate PTS system EIIC component: ENT_27230, ENT_28820; D-glucosaminate PTS system EIID component: ENT_27220, ENT_28810.

[Other genes on the map]
- ENT_25640: 4-deoxy-L-threo-5-hexulose uronate isomerase [K01815; EC 5.3.1.17]

[Modules complete in this genome]
- Pentose phosphate pathway, oxidative phase, glucose-6P => ribulose-5P (M00006)
- Ascorbate degradation, ascorbate => D-xylulose-5P (M00550)
